One subsystem of Lactobacillus casei str. Zhang (Tjmoutinho/Lactobacillus), a genome-scale metabolic model of Lacticaseibacillus casei str. Zhang: 8 reactions and 6 genes.
The model file names no subsystems; reactions are grouped by the subsystem or pathway that their identifiers have in BiGG, VMH, KEGG or MetaCyc, so a group may be only a fragment of its pathway.

1. Acetyl-L,L-diaminopimelate aminotransferase, EC 2.6.1.-
   2-Oxoglutarate + N-acetyl-LL-2,6-diaminopimelate <=> L-Glutamate + L-2-Acetamido-6-oxopimelate  (cytosol)
   Genes: 498216_._13_._peg_._2054 or 498216_._13_._peg_._768

2. Acetyl-CoA:L-2,3,4,5-tetrahydrodipicolinate N2-acetyltransferase, EC 2.3.1.89
   H2O + Acetyl-CoA + tetrahydrodipicolinate <=> CoA + L-2-Acetamido-6-oxopimelate  (cytosol)
   Genes: 498216_._13_._peg_._105

3. N6-Acetyl-LL-2,6-diaminoheptanedioate amidohydrolase, EC 3.5.1.47
   H2O + N-acetyl-LL-2,6-diaminopimelate <=> Acetate + LL-2,6-Diaminopimelate  (cytosol)
   Genes: 498216_._13_._peg_._104

4. LL-2,6-Diaminoheptanedioate 2-epimerase, EC 5.1.1.7
   LL-2,6-Diaminopimelate <=> meso-2,6-Diaminopimelate  (cytosol)
   Genes: 498216_._13_._peg_._108

5. meso-2,6-diaminoheptanedioate carboxy-lyase (L-lysine-forming), EC 4.1.1.20
   H+ + meso-2,6-Diaminopimelate <=> CO2 + L-Lysine  (cytosol)
   Genes: 498216_._13_._peg_._106

6. UDP-N-acetylmuramoyl-L-alanyl-D-glutamate:(L)-meso-2,6-diaminoheptanedioate gamma-ligase (ADP-forming), EC 6.3.2.13
   ATP + meso-2,6-Diaminopimelate + UDP-N-acetylmuramoyl-L-alanyl-D-glutamate => ADP + Phosphate + H+ + UDP-N-acetylmuramoyl-L-alanyl-D-gamma-glutamyl-meso-2-6-diaminopimelate  (cytosol)

7. UDP-N-acetylmuramoyl-L-alanyl-D-glutamyl-meso-2,6-diaminoheptanedioate:D-alanyl-D-alanine ligase(ADP-forming), EC 6.3.2.10, 6.3.2.15
   ATP + Ala-Ala + UDP-N-acetylmuramoyl-L-alanyl-D-gamma-glutamyl-meso-2-6-diaminopimelate => ADP + Phosphate + H+ + UDP-N-acetylmuramoyl-L-alanyl-D-glutamyl-6-carboxy-L-lysyl-D-alanyl- D-alanine  (cytosol)

8. rxn03012, EC 3.5.99.-
   L-2-Amino-6-oxopimelate => H2O + H+ + tetrahydrodipicolinate  (cytosol)

Genes: 498216_._13_._peg_._2054, 498216_._13_._peg_._768, 498216_._13_._peg_._105, 498216_._13_._peg_._108, 498216_._13_._peg_._104, 498216_._13_._peg_._106

Subsystem: Lysine biosynthesis